One subsystem of Path2Models BMID000000141776, a genome-scale metabolic model of Erwinia billingiae (strain Eb661): 14 reactions and 25 genes.
The model assigns no subsystems; reactions are grouped by the KEGG pathway of their KEGG reaction, so a group may be only a fragment of its pathway. Arrows are two-way because the pipeline did not curate directions.

1. Succinate-semialdehyde:NADP+ oxidoreductase, EC 1.2.1.16, 1.2.1.79
   2 H(+) + succinate(2-) + NADPH <=> 4-oxobutanoate + H2O + NADP(+)  (intracellular)
   Genes: EBC_RS09535 [EbC_15560] or EBC_RS12480 [EbC_21340] or EBC_RS15910 [EbC_28370] or EBC_RS22000 [EbC_40620] or MetaCyc_GHYX_1612_MONOMER or MetaCyc_GHYX_2196_MONOMER or MetaCyc_GHYX_2904_MONOMER or MetaCyc_GHYX_4154_MONOMER

2. Succinate-semialdehyde:NAD+ oxidoreductase, EC 1.2.1.16, 1.2.1.24
   2 H(+) + NADH(2-) + succinate(2-) <=> 4-oxobutanoate + H2O + NAD(+)  (intracellular)
   Genes: EBC_RS09535 [EbC_15560] or EBC_RS12480 [EbC_21340] or EBC_RS15910 [EbC_28370] or EBC_RS22000 [EbC_40620]

3. 3,4-dihydroxyphenylethyleneglycol:NAD+ oxidoreductase, EC 1.1.1.1
   3,4-dihydroxyphenylethyleneglycol + NAD(+) <=> H(+) + NADH(2-) + 3,4-dihydroxymandelaldehyde  (intracellular)
   Genes: EBC_RS13385 [EbC_23190] or adhE [EbC_24010] or EBC_RS16675 [EbC_29900] or MetaCyc_GHYX_2296_MONOMER or MetaCyc_GHYX_2463_MONOMER or MetaCyc_GHYX_4607_MONOMER or MetaCyc_GHYX_3058_MONOMER

4. 3,4-Dihydroxymandelaldehyde:NAD+ oxidoreductase, EC 1.2.1.3, 1.2.1.5
   H(+) + H(+) + NADH(2-) + 3,4-dihydroxymandelate <=> 3,4-dihydroxymandelaldehyde + H2O + NAD(+)  (intracellular)
   Genes: MetaCyc_GHYX_2318_MONOMER or MetaCyc_GHYX_2903_MONOMER

5. 4-Hydroxyphenylethanol:NAD+ oxidoreductase, EC 1.1.1.1, 1.1.1.90
   H(+) + NADH(2-) + (4-hydroxyphenyl)acetaldehyde <=> 2-(4-hydroxyphenyl)ethanol + NAD(+)  (intracellular)
   Genes: MetaCyc_GHYX_2296_MONOMER or MetaCyc_GHYX_2463_MONOMER or MetaCyc_GHYX_4607_MONOMER or MetaCyc_GHYX_3058_MONOMER

6. 3,4-Dihydroxyphenylacetaldehyde:NAD+ oxidoreductase, EC 1.2.1.29, 1.2.1.3, 1.2.1.5
   2 H(+) + NADH(2-) + (3,4-dihydroxyphenyl)acetate <=> 3,4-dihydroxyphenylacetaldehyde + H2O + NAD(+)  (intracellular)
   Genes: MetaCyc_GHYX_2318_MONOMER or MetaCyc_GHYX_2903_MONOMER

7. 3-Methoxy-4-hydroxyphenylglycolaldehyde:NAD+ oxidoreductase, EC 1.2.1.3, 1.2.1.5
   2 H(+) + NADH(2-) + vanillylmandelate <=> 3-methoxy-4-hydroxyphenylglycolaldehyde + H2O + NAD(+)  (intracellular)
   Genes: MetaCyc_GHYX_2318_MONOMER or MetaCyc_GHYX_2903_MONOMER

8. L-tyrosine:2-oxoglutarate aminotransferase, EC 2.6.1.1, 2.6.1.5, 2.6.1.57, 2.6.1.9
   2-oxoglutarate + L-tyrosine zwitterion <=> 3-(4-hydroxyphenyl)pyruvate + L-glutamate  (intracellular)
   Genes: EBC_RS09345 [EbC_15200] or EBC_RS20445 [EbC_37460] or EBC_RS21215 [EbC_39030] or hisC [EbC_29110] or EBC_RS03120 [EbC_03190]

9. 4-Hydroxyphenylpyruvate:oxygen oxidoreductase (hydroxylating,decarboxylating), EC 1.13.11.27
   CO(2) + homogentisate <=> 3-(4-hydroxyphenyl)pyruvate + dioxygen  (intracellular)
   Genes: EBC_RS14205 [EbC_24920] or MetaCyc_GHYX_2555_MONOMER

10. L-Tyrosine:oxygen oxidoreductase (deaminating), EC 1.4.3.2
   H(+) + H2O + dioxygen + L-tyrosine zwitterion <=> H(+) + NH4(+) + 3-(4-hydroxyphenyl)pyruvate + hydrogen peroxide  (intracellular)
   Genes: EBC_RS03120 [EbC_03190] or EBC_RS09345 [EbC_15200] or hisC [EbC_29110] or EBC_RS20445 [EbC_37460] or EBC_RS21215 [EbC_39030]

11. L-tyrosine:pyruvate aminotransferase, EC 2.6.1.58
   pyruvate + L-tyrosine zwitterion <=> 3-(4-hydroxyphenyl)pyruvate + L-alanine zwitterion  (intracellular)
   Genes: EBC_RS03120 [EbC_03190] or EBC_RS09345 [EbC_15200] or hisC [EbC_29110] or EBC_RS20445 [EbC_37460] or EBC_RS21215 [EbC_39030]

12. Homogentisate:oxygen 1,2-oxidoreductase (decyclizing), EC 1.13.11.5
   H(+) + 4-maleylacetoacetate <=> homogentisate + dioxygen  (intracellular)

13. 4-Maleylacetoacetate cis-trans-isomerase, EC 5.2.1.2
   4-maleylacetoacetate <=> 4-fumarylacetoacetate(2-)  (intracellular)

14. 4-fumarylacetoacetate fumarylhydrolase, EC 3.7.1.2
   H2O + 4-fumarylacetoacetate(2-) <=> H(+) + acetoacetate + fumarate(2-)  (intracellular)
   Genes: MetaCyc_GHYX_2501_MONOMER

Genes: EBC_RS14205, MetaCyc_GHYX_2555_MONOMER, EBC_RS09535, EBC_RS12480, EBC_RS15910, EBC_RS22000, MetaCyc_GHYX_1612_MONOMER, MetaCyc_GHYX_2196_MONOMER, MetaCyc_GHYX_2904_MONOMER, MetaCyc_GHYX_4154_MONOMER, EBC_RS13385, adhE, EBC_RS16675, MetaCyc_GHYX_2296_MONOMER, MetaCyc_GHYX_2463_MONOMER, MetaCyc_GHYX_4607_MONOMER, MetaCyc_GHYX_3058_MONOMER, EBC_RS09345, EBC_RS20445, EBC_RS21215, hisC, EBC_RS03120, MetaCyc_GHYX_2501_MONOMER, MetaCyc_GHYX_2318_MONOMER, MetaCyc_GHYX_2903_MONOMER

Subsystem: Tyrosine metabolism